Glycolysis / Gluconeogenesis in Pseudomonas mendocina (strain NK-01)
Subsystem of Path2Models BMID000000140956, a genome-scale metabolic model of Pseudomonas mendocina (strain NK-01). It holds 42 reactions and 90 genes.
The model assigns no subsystems; reactions are grouped by the KEGG pathway of their KEGG reaction, so a group may be only a fragment of its pathway. Arrows are two-way because the pipeline did not curate directions.

1. D-fructose-1,6-bisphosphate D-glyceraldehyde-3-phosphate-lyase (glycerone-phosphate-forming), EC 4.1.2.13
   D-fructofuranose 1,6-bisphosphate(4-) <=> D-glyceraldehyde 3-phosphate + glycerone phosphate  (intracellular)
   Genes: MDS_0497 or MetaCyc_GIWS_498_MONOMER or MetaCyc_GIWS_4240_MONOMER
   KEGG R01068, R01070

2. D-glyceraldehyde-3-phosphate:NAD+ oxidoreductase (phosphorylating), EC 1.2.1.12, 1.2.1.13, 1.2.1.59
   H(+) + NADH(2-) + 3-phosphonato-D-glyceroyl phosphate(4-) <=> D-glyceraldehyde 3-phosphate + NAD(+) + phosphate  (intracellular)
   Genes: MDS_1341 or MDS_1646
   KEGG R01061

3. D-glyceraldehyde-3-phosphate aldose-ketose-isomerase, EC 5.3.1.1
   glycerone phosphate <=> D-glyceraldehyde 3-phosphate  (intracellular)
   Genes: MDS_3917 or MetaCyc_GIWS_3977_MONOMER
   KEGG R01015

4. D-glyceraldehyde-3-phosphate:NADP+ oxidoreductase (phosphorylating), EC 1.2.1.13, 1.2.1.59
   H(+) + 3-phosphonato-D-glyceroyl phosphate(4-) + NADPH <=> NADP(+) + D-glyceraldehyde 3-phosphate + phosphate  (intracellular)
   Genes: MDS_1341 or MDS_1646 or MetaCyc_GIWS_1351_MONOMER or MetaCyc_GIWS_1659_MONOMER
   KEGG R01063

5. D-glyceraldehyde 3-phosphate:NADP+ oxidoreductase, EC 1.2.1.9
   H2O + NADP(+) + D-glyceraldehyde 3-phosphate <=> 2 H(+) + 3-phospho-D-glycerate + NADPH  (intracellular)
   Genes: MetaCyc_GIWS_1351_MONOMER or MetaCyc_GIWS_1659_MONOMER
   KEGG R01058

6. 2-Phospho-D-glycerate 2,3-phosphomutase, EC 5.4.2.1, 5.4.2.4
   3-phospho-D-glycerate <=> 2-phospho-D-glycerate  (intracellular)
   Genes: MDS_2846 or MDS_4578 or MetaCyc_GIWS_2258_MONOMER or MetaCyc_GIWS_2884_MONOMER or MetaCyc_GIWS_3148_MONOMER or MetaCyc_GIWS_4648_MONOMER
   KEGG R01518

7. 2-phospho-D-glycerate hydro-lyase (phosphoenolpyruvate-forming), EC 4.2.1.11
   H2O + phosphoenolpyruvate <=> 2-phospho-D-glycerate  (intracellular)
   Genes: MDS_3310 or MetaCyc_GIWS_3361_MONOMER
   KEGG R00658

8. ATP:3-phospho-D-glycerate 1-phosphotransferase, EC 2.7.2.3
   3-phosphonato-D-glyceroyl phosphate(4-) + ADP <=> 3-phospho-D-glycerate + ATP  (intracellular)
   Genes: MDS_0494 or MetaCyc_GIWS_495_MONOMER
   KEGG R01512

9. D-glyceraldehyde-3-phosphate:ferredoxin oxidoreductase, EC 1.2.7.5, 1.2.7.6
   2 H(+) + 3-phospho-D-glycerate + 2 reduced ferredoxin <=> 2 oxidized ferredoxin + H2O + D-glyceraldehyde 3-phosphate  (intracellular)
   KEGG R07159

10. pyruvate:ferredoxin 2-oxidoreductase (CoA-acetylating), EC 1.2.7.-, 1.2.7.1
   H(+) + CO(2) + reduced ferredoxin + acetyl-CoA(4-) <=> CoA + oxidized ferredoxin + pyruvate  (intracellular)
   Genes: MDS_0648 or MDS_0649 or MDS_1155 or MDS_2262
   KEGG R01196

11. pyruvate:thiamin diphosphate acetaldehydetransferase (decarboxylating), EC 1.2.4.1, 2.2.1.6, 4.1.1.1
   H(+) + H(+) + pyruvate + Thiamine diphosphate <=> CO(2) + 2-Hydroxyethyl-ThPP  (intracellular)
   Genes: MDS_0649 or MDS_3059 or MDS_3869 or MDS_3870 or MDS_0648 or MDS_1155 or MDS_2262 or MetaCyc_GIWS_650_MONOMER
   KEGG R00014

12. R03270, EC 1.2.4.1
   H(+) + [Dihydrolipoyllysine-residue acetyltransferase] S-acetyldihydrolipoyllysine + Thiamine diphosphate <=> 2-Hydroxyethyl-ThPP + Enzyme N6-(lipoyl)lysine  (intracellular)
   Genes: MDS_0649 or MDS_0648 or MDS_1155 or MDS_2262
   KEGG R03270

13. enzyme N6-(dihydrolipoyl)lysine:NAD+ oxidoreductase, EC 1.8.1.4
   H(+) + NADH(2-) + Enzyme N6-(lipoyl)lysine <=> dihydrolipoylprotein + NAD(+)  (intracellular)
   Genes: MDS_1155 or MDS_2262 or MDS_2260 or MDS_2261 or MDS_0648 or MDS_0649
   KEGG R07618

14. acetyl-CoA:enzyme N6-(dihydrolipoyl)lysine S-acetyltransferase, EC 2.3.1.12
   dihydrolipoylprotein + acetyl-CoA(4-) <=> CoA + [Dihydrolipoyllysine-residue acetyltransferase] S-acetyldihydrolipoyllysine  (intracellular)
   Genes: MDS_0648 or MDS_0649 or MDS_1155 or MDS_2262
   KEGG R02569

15. ethanol:NAD+ oxidoreductase, EC 1.1.1.1, 1.1.1.6, 1.1.1.71, 1.1.1.78
   H(+) + NADH(2-) + acetaldehyde <=> ethanol + NAD(+)  (intracellular)
   Genes: MDS_0117 or MDS_2843 or MDS_3305 or MDS_2680 or MDS_2937 or MDS_2944 or MetaCyc_GIWS_77_MONOMER or MetaCyc_GIWS_117_MONOMER or MetaCyc_GIWS_245_MONOMER or MetaCyc_GIWS_373_MONOMER or MetaCyc_GIWS_441_MONOMER or MetaCyc_GIWS_1363_MONOMER or MetaCyc_GIWS_1964_MONOMER or MetaCyc_GIWS_2261_MONOMER or MetaCyc_GIWS_2464_MONOMER or MetaCyc_GIWS_2481_MONOMER or MetaCyc_GIWS_2562_MONOMER or MetaCyc_GIWS_2563_MONOMER or MetaCyc_GIWS_3356_MONOMER or MetaCyc_GIWS_3538_MONOMER or MetaCyc_GIWS_3549_MONOMER or MetaCyc_GIWS_4089_MONOMER or MetaCyc_GIWS_4123_MONOMER or MetaCyc_GIWS_4405_MONOMER or MetaCyc_GIWS_4515_MONOMER
   KEGG R00754

16. ethanol:cytochrome c oxidoreductase, EC 1.1.2.8
   2 H(+) + 2 ferrocytochrome c + acetaldehyde <=> 2 ferricytochrome c + ethanol  (intracellular)
   Genes: MDS_2680 or MDS_2937 or MDS_2944 or MDS_0117 or MDS_2843 or MDS_3305
   KEGG R05198

17. Ethanol:NADP+ oxidoreductase, EC 1.1.1.1, 1.1.1.184, 1.1.1.191, 1.1.1.2, 1.1.1.21, 1.1.1.215, 1.1.1.263, 1.1.1.265, 1.1.1.283, 1.1.1.71, 1.1.1.72, 1.1.1.79, 1.1.1.91
   H(+) + NADPH + acetaldehyde <=> ethanol + NADP(+)  (intracellular)
   Genes: MDS_0117 or MDS_2680 or MDS_2843 or MDS_2937 or MDS_2944 or MDS_3305
   KEGG R00746

18. ethanol:cytochrome c oxidoreductase, EC 1.1.2.7
   2 H(+) + 2 a reduced cytochrome cL + acetaldehyde <=> ethanol + 2 Cytochrome cL  (intracellular)
   Genes: MDS_0117 or MDS_2680 or MDS_2843 or MDS_2937 or MDS_2944 or MDS_3305
   KEGG R09127

19. (S)-Lactate:NAD+ oxidoreductase, EC 1.1.1.27
   H(+) + NADH(2-) + pyruvate <=> (S)-lactate + NAD(+)  (intracellular)
   Genes: MDS_3940 or MetaCyc_GIWS_264_MONOMER or MetaCyc_GIWS_4000_MONOMER
   KEGG R00703

20. Acetaldehyde:NAD+ oxidoreductase, EC 1.17.1.4, 1.2.1.18, 1.2.1.19, 1.2.1.21, 1.2.1.22, 1.2.1.24, 1.2.1.28, 1.2.1.3, 1.2.1.31, 1.2.1.32, 1.2.1.36, 1.2.1.39, 1.2.1.41, 1.2.1.46, 1.2.1.47, 1.2.1.48, 1.2.1.5, 1.2.1.69, 1.2.1.8, 1.5.1.12
   H2O + acetaldehyde + NAD(+) <=> 2 H(+) + NADH(2-) + acetate  (intracellular)
   Genes: MetaCyc_GIWS_274_MONOMER or MetaCyc_GIWS_291_MONOMER or MetaCyc_GIWS_766_MONOMER or MetaCyc_GIWS_2712_MONOMER or MetaCyc_GIWS_2894_MONOMER or MetaCyc_GIWS_2912_MONOMER or MetaCyc_GIWS_2976_MONOMER or MetaCyc_GIWS_4269_MONOMER or MetaCyc_GIWS_4579_MONOMER
   KEGG R00710

21. Acetate:CoA ligase (AMP-forming), EC 6.2.1.1
   diphosphate(3-) + AMP + acetyl-CoA(4-) <=> CoA + acetate + ATP  (intracellular)
   Genes: MDS_2685 or MDS_3395 or MDS_3901 or MetaCyc_GIWS_3446_MONOMER or MetaCyc_GIWS_3959_MONOMER
   KEGG R00235

22. Acetate:CoA ligase (ADP-forming), EC 6.2.1.13
   CoA + acetate + ATP <=> acetyl-CoA(4-) + ADP + phosphate  (intracellular)
   Genes: MDS_2685 or MDS_3395 or MDS_3901 or MetaCyc_GIWS_3446_MONOMER or MetaCyc_GIWS_3959_MONOMER
   KEGG R00229

23. ATP:oxaloacetate carboxy-lyase (transphosphorylating;phosphoenolpyruvate-forming), EC 4.1.1.49
   CO(2) + ADP + phosphoenolpyruvate <=> ATP + oxaloacetate  (intracellular)
   Genes: MDS_0427 or MDS_3687 or MetaCyc_GIWS_428_MONOMER or MetaCyc_GIWS_3739_MONOMER
   KEGG R00341

24. GTP:oxaloacetate carboxy-lyase (adding GTP;phosphoenolpyruvate-forming), EC 4.1.1.32
   H(+) + oxaloacetate + GTP <=> CO(2) + GDP(2-) + phosphoenolpyruvate  (intracellular)
   Genes: MDS_0427 or MDS_3687 or MetaCyc_GIWS_428_MONOMER or MetaCyc_GIWS_3739_MONOMER
   KEGG R00431

25. ITP:oxaloacetate carboxy-lyase (adding ITP; phosphoenolpyruvate-forming), EC 4.1.1.32, 4.1.1.49
   H(+) + CO(2) + phosphoenolpyruvate + IDP <=> ITP(3-) + oxaloacetate  (intracellular)
   Genes: MDS_0427 or MDS_3687
   KEGG R00726

26. ATP:pyruvate 2-O-phosphotransferase, EC 2.7.1.40
   pyruvate + ATP <=> H(+) + ADP + phosphoenolpyruvate  (intracellular)
   Genes: MDS_1903 or MDS_3552 or MDS_3769 or MDS_2635 or MetaCyc_GIWS_1921_MONOMER or MetaCyc_GIWS_3604_MONOMER
   KEGG R00200

27. D-Fructose-1,6-bisphosphate 1-phosphohydrolase, EC 3.1.3.11
   H2O + D-fructofuranose 1,6-bisphosphate(4-) <=> beta-D-fructofuranose 6-phosphate(2-) + phosphate  (intracellular)
   Genes: MDS_0546 or MetaCyc_GIWS_547_MONOMER
   KEGG R00762, R04780

28. alpha-D-Glucose 6-phosphate ketol-isomerase, EC 5.3.1.9
   beta-D-fructofuranose 6-phosphate(2-) <=> alpha-D-glucose 6-phosphate(2-)  (intracellular)
   Genes: MDS_3898 or MetaCyc_GIWS_3956_MONOMER
   KEGG R02740

29. alpha-D-Glucose 1-phosphate 1,6-phosphomutase, EC 5.4.2.10, 5.4.2.2, 5.4.2.5, 5.4.2.6, 5.4.2.8
   alpha-D-glucose 6-phosphate(2-) <=> alpha-D-glucose 1-phosphate(2-)  (intracellular)
   Genes: MDS_4709 or MetaCyc_GIWS_4781_MONOMER
   KEGG R00959

30. alpha-D-Glucose 6-phosphate ketol-isomerase, EC 5.1.3.15, 5.3.1.9
   alpha-D-glucose 6-phosphate(2-) <=> beta-D-glucose 6-phosphate(2-)  (intracellular)
   Genes: MDS_3898 or MDS_0112
   KEGG R02739

31. D-glucose-6-phosphate aldose-ketose-isomerase, EC 5.3.1.9
   beta-D-fructofuranose 6-phosphate(2-) <=> beta-D-glucose 6-phosphate(2-)  (intracellular)
   Genes: MDS_3898 or MetaCyc_GIWS_3956_MONOMER
   KEGG R00771, R03321

32. ATP:beta-D-glucose 6-phosphotransferase, EC 2.7.1.1, 2.7.1.2
   H(+) + beta-D-glucose 6-phosphate(2-) + ADP <=> beta-D-glucose + ATP  (intracellular)
   Genes: MDS_3377 or MetaCyc_GIWS_3428_MONOMER
   KEGG R01600

33. Polyphosphate:D-glucose 6-phosphotransferase, EC 2.7.1.63
   beta-D-glucose + an oligophosphate <=> an oligophosphate + beta-D-glucose 6-phosphate(2-)  (intracellular)
   Genes: MDS_3377
   KEGG R02187

34. Polyphosphate:D-glucose 6-phosphotransferase, EC 2.7.1.63
   an oligophosphate + alpha-D-glucose <=> an oligophosphate + alpha-D-glucose 6-phosphate(2-)  (intracellular)
   Genes: MDS_3377
   KEGG R02189

35. ATP:alpha-D-glucose 6-phosphotransferase, EC 2.7.1.1, 2.7.1.2
   H(+) + alpha-D-glucose 6-phosphate(2-) + ADP <=> ATP + alpha-D-glucose  (intracellular)
   Genes: MDS_3377
   KEGG R01786

36. alpha-D-Glucose 6-phosphate phosphohydrolase, EC 3.1.3.9
   H2O + alpha-D-glucose 6-phosphate(2-) <=> phosphate + alpha-D-glucose  (intracellular)
   Genes: MDS_3377
   KEGG R01788

37. ADP:D-glucose 6-phosphotransferase, EC 2.7.1.147
   H(+) + AMP + alpha-D-glucose 6-phosphate(2-) <=> ADP + alpha-D-glucose  (intracellular)
   Genes: MDS_3377
   KEGG R09085

38. D-glucose 1-epimerase, EC 5.1.3.3
   beta-D-glucose <=> alpha-D-glucose  (intracellular)
   KEGG R01602

39. ADP:D-glucose 6-phosphotransferase, EC 2.7.1.147
   H(+) + AMP + beta-D-glucose 6-phosphate(2-) <=> beta-D-glucose + ADP  (intracellular)
   Genes: MDS_3377
   KEGG R09086

40. ATP:D-fructose-6-phosphate 1-phosphotransferase, EC 2.7.1.11
   H(+) + D-fructofuranose 1,6-bisphosphate(4-) + ADP <=> ATP + beta-D-fructofuranose 6-phosphate(2-)  (intracellular)
   Genes: MDS_0546
   KEGG R00756, R04779

41. ADP:D-fructose-6-phosphate 1-phosphotransferase, EC 2.7.1.146
   H(+) + AMP + D-fructofuranose 1,6-bisphosphate(4-) <=> ADP + beta-D-fructofuranose 6-phosphate(2-)  (intracellular)
   Genes: MDS_0546
   KEGG R05805, R09084

42. 3-phospho-D-glycerate 1,2-phosphomutase, EC 5.4.2.1, 5.4.2.4
   H(+) + 2,3-bisphosphonato-D-glycerate(5-) <=> 3-phosphonato-D-glyceroyl phosphate(4-)  (intracellular)
   Genes: MetaCyc_GIWS_4648_MONOMER
   KEGG R01662